Lysine biosynthesis in Glaciecola nitratireducens (strain JCM 12485 / KCTC 12276 / FR1064)
Subsystem of Path2Models BMID000000141730, a genome-scale metabolic model of Glaciecola nitratireducens (strain JCM 12485 / KCTC 12276 / FR1064). It holds 16 reactions and 24 genes.
The model assigns no subsystems; reactions are grouped by the KEGG pathway of their KEGG reaction, so a group may be only a fragment of its pathway. Arrows are two-way because the pipeline did not curate directions.

- ATP + L-aspartate(1-) <-> 4-phosphonato-L-aspartic acid(2-) + ADP in the intracellular. ATP:L-aspartate 4-phosphotransferase (EC 2.7.2.4), encoded by GNIT_0693 or GNIT_2757 or MetaCyc_GJU2_693_MONOMER.
- H(+) + 4-phosphonato-L-aspartic acid(2-) + NADPH <-> L-aspartate 4-semialdehyde + NADP(+) + phosphate in the intracellular. L-Aspartate-4-semialdehyde:NADP+ oxidoreductase (phosphorylating) (EC 1.2.1.11), encoded by GNIT_2200 or MetaCyc_GJU2_2200_MONOMER.
- H(+) + NADH(2-) + L-aspartate 4-semialdehyde <-> L-homoserine zwitterion + NAD(+) in the intracellular. L-Homoserine:NAD+ oxidoreductase (EC 1.1.1.3), encoded by GNIT_2757.
- H(+) + L-aspartate 4-semialdehyde + NADPH <-> L-homoserine zwitterion + NADP(+) in the intracellular. L-homoserine:NADP+ oxidoreductase (EC 1.1.1.3), encoded by GNIT_2757 or MetaCyc_GJU2_2757_MONOMER.
- H(+) + NADPH + (S)-2,3-dihydrodipicolinate <-> (S)-2,3,4,5-tetrahydrodipicolinate(2-) + NADP(+) in the intracellular. 2,3,4,5-Tetrahydrodipicolinate:NADP+ oxidoreductase (EC 1.3.1.26), encoded by GNIT_2169.
- H(+) + NADH(2-) + (S)-2,3-dihydrodipicolinate <-> (S)-2,3,4,5-tetrahydrodipicolinate(2-) + NAD(+) in the intracellular. 2,3,4,5-Tetrahydrodipicolinate:NAD+ oxidoreductase (EC 1.3.1.26), encoded by GNIT_2169.
- H2O + (S)-2,3,4,5-tetrahydrodipicolinate(2-) + succinyl-CoA(5-) <-> CoA + L-2-succinylamino-6-oxoheptanedioate(3-) in the intracellular. Succinyl-CoA:2,3,4,5-tetrahydropyridine-2,6-dicarboxylate N-succinyltransferase (EC 2.3.1.117), encoded by GNIT_2463.
- L-2-succinylamino-6-oxoheptanedioate(3-) + L-glutamate <-> N-(3-carboxylatopropionyl)-LL-2,6-diaminopimelate(2-) + 2-oxoglutarate in the intracellular. N-Succinyl-L-2,6-diaminoheptanedioate:2-oxoglutarate amino-transferase (EC 2.6.1.17), encoded by GNIT_0455 or MetaCyc_GJU2_455_MONOMER.
- succinate(2-) + (2S,6S)-2,6-diaminopimelic acid dizwitterion <-> N-(3-carboxylatopropionyl)-LL-2,6-diaminopimelate(2-) + H2O in the intracellular. N-Succinyl-LL-2,6-diaminoheptanedioate amidohydrolase (EC 3.5.1.18), encoded by GNIT_1635 or MetaCyc_GJU2_1635_MONOMER.
- H(+) + H2O + (S)-2,3,4,5-tetrahydrodipicolinate(2-) <-> (S)-2-amino-6-oxopimelate in the intracellular. R04336 (EC 3.5.99.-), no gene assigned.
- pyruvate + L-aspartate 4-semialdehyde <-> H(+) + H2O + (4S)-4-hydroxy-2,3,4,5-tetrahydro-(2S)-dipicolinate in the intracellular. L-aspartate-4-semialdehyde hydro-lyase [adding pyruvate and cyclizing; (2S,4S)-4-hydroxy-2,3,4,5-tetrahydrodipicolinate-forming] (EC 4.3.3.-, 4.3.3.7), encoded by GNIT_1767 or MetaCyc_GJU2_1767_MONOMER.
- H(+) + UDP-N-acetylmuramoyl-L-alanyl-D-glutamyl-6-carboxy-L-lysyl-D-alanyl-D-alanine + ADP + phosphate <-> UDP-N-acetylmuramoyl-L-alanyl-D-gamma-glutamyl-meso-2,6-diaminoheptanedioate(4-) + ATP + D-alanyl-D-alanine in the intracellular. UDP-N-acetylmuramoyl-L-alanyl-D-glutamyl-meso-2,6-diaminoheptanedioate:D-alanyl-D-alanine ligase(ADP-forming) (EC 6.3.2.10, 6.3.2.15), encoded by GNIT_2700 or MetaCyc_GJU2_2700_MONOMER.
- H(+) + UDP-N-acetylmuramoyl-L-alanyl-D-gamma-glutamyl-meso-2,6-diaminoheptanedioate(4-) + ADP + phosphate <-> ATP + meso-2,6-diaminopimelic acid dizwitterion + UDP-N-acetylmuramoyl-L-alanyl-D-glutamate(4-) in the intracellular. UDP-N-acetylmuramoyl-L-alanyl-D-glutamate:(L)-meso-2,6-diaminoheptanedioate gamma-ligase (ADP-forming) (EC 6.3.2.13), encoded by GNIT_2701 or MetaCyc_GJU2_2701_MONOMER.
- (2S,6S)-2,6-diaminopimelic acid dizwitterion <-> meso-2,6-diaminopimelic acid dizwitterion in the intracellular. LL-2,6-Diaminoheptanedioate 2-epimerase (EC 5.1.1.7), encoded by GNIT_0307 or MetaCyc_GJU2_307_MONOMER.
- H(+) + meso-2,6-diaminopimelic acid dizwitterion <-> CO(2) + L-lysinium(1+) in the intracellular. meso-2,6-diaminoheptanedioate carboxy-lyase (L-lysine-forming) (EC 4.1.1.20), encoded by GNIT_0308 or MetaCyc_GJU2_308_MONOMER.
- H2O + but-1-ene-1,2,4-tricarboxylate <-> (2R)-homocitrate in the intracellular. 2-Hydroxybutane-1,2,4-tricarboxylate hydro-lyase (EC 4.2.1.114, 4.2.1.36, 4.2.1.79), encoded by GNIT_2625 or GNIT_3156.